One subsystem of bin5.mdl (vicru93/Community-scale-metabolic-modelling-in-AD), a genome-scale metabolic model of an organism or community that the file does not name: 11 reactions and 14 genes.
The model file names no subsystems; reactions are grouped by the subsystem or pathway that their identifiers have in BiGG, VMH, KEGG or MetaCyc, so a group may be only a fragment of its pathway.

1. nonpolar-amino-acid-transporting ATPase, EC 3.6.3.22
   H2O [cytosol] + ATP [cytosol] + L-Leucine [extracellular space] → ADP [cytosol] + Phosphate [cytosol] + H+ [cytosol] + L-Leucine [cytosol]
   Genes: bin5.fa_assembly.RAST.CDS.6 and bin5.fa_assembly.RAST.CDS.7_mRNA and bin5.fa_assembly.RAST.CDS.6_mRNA and bin5.fa_assembly.RAST.CDS.4_mRNA and bin5.fa_assembly.RAST.CDS.5 and bin5.fa_assembly.RAST.CDS.3 and bin5.fa_assembly.RAST.CDS.5_mRNA and bin5.fa_assembly.RAST.CDS.3_mRNA and bin5.fa_assembly.RAST.CDS.4 and bin5.fa_assembly.RAST.CDS.7
   MetaNetX MNXR101054

2. ATP phosphohydrolase (disaccharide-importing), EC 3.6.3.18
   H2O [cytosol] + ATP [cytosol] + Amylotriose [extracellular space] → ADP [cytosol] + Phosphate [cytosol] + H+ [cytosol] + Amylotriose [cytosol]
   Genes: bin5.fa_assembly.RAST.CDS.1134 and bin5.fa_assembly.RAST.CDS.1134_mRNA
   MetaNetX MNXR142139, MNXR138570

3. nonpolar-amino-acid-transporting ATPase, EC 3.6.3.22
   H2O [cytosol] + ATP [cytosol] + L-Isoleucine [extracellular space] → ADP [cytosol] + Phosphate [cytosol] + H+ [cytosol] + L-Isoleucine [cytosol]
   Genes: bin5.fa_assembly.RAST.CDS.6 and bin5.fa_assembly.RAST.CDS.7_mRNA and bin5.fa_assembly.RAST.CDS.6_mRNA and bin5.fa_assembly.RAST.CDS.4_mRNA and bin5.fa_assembly.RAST.CDS.5 and bin5.fa_assembly.RAST.CDS.3 and bin5.fa_assembly.RAST.CDS.5_mRNA and bin5.fa_assembly.RAST.CDS.3_mRNA and bin5.fa_assembly.RAST.CDS.4 and bin5.fa_assembly.RAST.CDS.7
   MetaNetX MNXR100821

4. Uracil permease, EC 2.A.40.-.-
   H+ [extracellular space] + Uracil [extracellular space] ⇌ H+ [cytosol] + Uracil [cytosol]
   Genes: bin5.fa_assembly.RAST.CDS.817 and bin5.fa_assembly.RAST.CDS.817_mRNA
   MetaNetX MNXR105148

5. nonpolar-amino-acid-transporting ATPase, EC 3.6.3.22
   H2O [cytosol] + ATP [cytosol] + L-Valine [extracellular space] → ADP [cytosol] + Phosphate [cytosol] + H+ [cytosol] + L-Valine [cytosol]
   Genes: bin5.fa_assembly.RAST.CDS.6 and bin5.fa_assembly.RAST.CDS.7_mRNA and bin5.fa_assembly.RAST.CDS.6_mRNA and bin5.fa_assembly.RAST.CDS.4_mRNA and bin5.fa_assembly.RAST.CDS.5 and bin5.fa_assembly.RAST.CDS.3 and bin5.fa_assembly.RAST.CDS.5_mRNA and bin5.fa_assembly.RAST.CDS.3_mRNA and bin5.fa_assembly.RAST.CDS.4 and bin5.fa_assembly.RAST.CDS.7
   MetaNetX MNXR105187

6. maltohexaose transport via ABC system (periplasm)
   H2O [cytosol] + ATP [cytosol] + Maltohexaose [extracellular space] → ADP [cytosol] + Phosphate [cytosol] + H+ [cytosol] + Maltohexaose [cytosol]
   Genes: bin5.fa_assembly.RAST.CDS.1134 and bin5.fa_assembly.RAST.CDS.1134_mRNA
   MetaNetX MNXR138566

7. H2Ot5
   H2O [extracellular space] ⇌ H2O [cytosol]
   MetaNetX MNXR98641

8. acetate reversible transport via proton symport, EC 2.A.1.13.-
   Acetate [extracellular space] + H+ [extracellular space] ⇌ Acetate [cytosol] + H+ [cytosol]
   MetaNetX MNXR95429

9. formate transport in via proton symport
   Formate [extracellular space] + H+ [extracellular space] ⇌ Formate [cytosol] + H+ [cytosol]
   MetaNetX MNXR99621

10. TYRt6, EC 2.A.3.1.-
   H+ [extracellular space] + L-Tyrosine [extracellular space] → H+ [cytosol] + L-Tyrosine [cytosol]
   MetaNetX MNXR105003

11. thiamine transport via ABC system, EC 7.6.2.p
   H2O [cytosol] + ATP [cytosol] + Thiamin [extracellular space] → ADP [cytosol] + Phosphate [cytosol] + H+ [cytosol] + Thiamin [cytosol]
   MetaNetX MNXR138862, MNXR104827

Subsystem: Transport, Inner Membrane